One subsystem of RAW264_7_v3 (chebaleksandr/MACROPHAGE_BI_2018), a genome-scale metabolic model of Mus musculus: 15 reactions and 11 genes.

1. Sphingoid base-phosphate phosphatase (sphinganine 1-phosphatase), endoplasmic reticulum, EC 3.1.3.4
   H2O + Sphingosine 1-phosphate → Phosphate + Sphingosine  (endoplasmic_reticulum)
   Genes: Sgpp1

2. Serine C palmitoyltransferase, EC 2.3.1.50
   H+ + Palmitoyl-CoA (n-C16:0CoA) + L-Serine → 3-Dehydrosphinganine + CO2 + CoA  (cytoplasm)
   Genes: Sptlc1 and Sptlc2

3. 3 Dehydrosphinganine reductase, EC 1.1.1.102
   3-Dehydrosphinganine + H+ + NADPH → NADP+ + Sphinganine  (cytoplasm)
   Genes: Kdsr

4. Dihydrosphingosine N-acyltransferase
   R total Coenzyme A + Sphinganine → CoA + dihydroceramide (homo sapiens) + H+  (cytoplasm)

5. Dihydroceramide desaturase
   dihydroceramide (homo sapiens) + NADP+ → ceramide (homo sapiens) + H+ + NADPH  (cytoplasm)
   Genes: (Degs1) or (Degs1)

6. Ceramide kinase
   ATP + ceramide (homo sapiens) → ADP + Ceramide 1-phosphate + H+  (cytoplasm)
   Genes: (Cerk) or (Cerk)

7. Sphingomyelin synthase (homo sapiens)
   ceramide (homo sapiens) + Phosphatidylcholine (homo sapiens) → diacylglycerol (homo sapiens) + sphingomyelin (homo sapiens)  (cytoplasm)
   Genes: Sgms1

8. Sphingomyelin deacylase
   H2O + sphingomyelin (homo sapiens) → R total + sphingosylphosphorylcholine (homo sapiens)  (cytoplasm)

9. Sphingomyelinase
   H2O + sphingosylphosphorylcholine (homo sapiens) → Choline phosphate + H+ + Sphingosine  (cytoplasm)

10. Sphingosine kinase, EC 2.7.1.91
   ATP + Sphingosine → ADP + H+ + Sphingosine 1-phosphate  (cytoplasm)
   Genes: Sphk2

11. Dihydroceramide desaturase
   dihydroceramide (homo sapiens) + FAD → ceramide (homo sapiens) + FADH2  (cytoplasm)
   Genes: (Degs1) or (Degs1)

12. Sphingolipid long chain base kinase  sphinganine, EC 2.7.1.91
   ATP + Sphinganine → ADP + H+ + Sphinganine 1-phosphate  (cytoplasm)
   Genes: Sphk2

13. Sphingosine-1-phosphate lyase
   H2O + Sphingosine 1-phosphate → Ethanolamine phosphate + H+ + Hexadecanoate (n-C16:0)  (endoplasmic_reticulum)
   Genes: Sgpl1

14. Sphingomyelin phosphodiesterase 3, neutral membrane (neutral sphingomyelinase II)
   H2O + sphingomyelin (homo sapiens) → Choline phosphate + ceramide (homo sapiens) + H+  (lysosome)
   Genes: (Smpd3) or (Smpd3)

15. N-acylsphingosine amidohydrolase
   ceramide (homo sapiens) + H2O → R total + Sphingosine  (lysosome)
   Genes: (Asah1) or (Asah1)

Subsystem: Sphingolipid Metabolism